Campylobacter_jejuni_subsp__jejuni_M129_SEED_model (emmamglass/reconstructor): Ubiquinone and other terpenoid-quinone biosynthesis
Organism: Campylobacter jejuni
11 reactions and 3 genes.
The model file names no subsystems; reactions are grouped by the subsystem or pathway that their identifiers have in BiGG, VMH, KEGG or MetaCyc, so a group may be only a fragment of its pathway.

1. L-Tyrosine:2-oxoglutarate aminotransferase (rxn00527_c0), EC 2.6.1.1, 2.6.1.5, 2.6.1.57
   2-Oxoglutarate + L-Tyrosine <=> L-Glutamate + p-hydroxyphenylpyruvate  (cytosol_0)
   Genes: (fig|1349827.3.peg.145 or fig|1349827.3.peg.734) or (fig|1349827.3.peg.303 and fig|1349827.3.peg.303)

2. O-Succinylbenzoate:CoA ligase (AMP-forming) (rxn02831_c0), EC 6.2.1.26
   AMP + Succinylbenzoyl-CoA + H+ + PPi => CoA + ATP + Succinylbenzoate  (cytosol_0)
   Genes: unknown gene

3. 1R 6R 6 hydroxy 2 succinylcyclohexa 2 4 diene 1 carboxylate hydrolyase 2 succinylbenzoate forming (rxn02832_c0), EC 4.2.1.113
   H2O + Succinylbenzoate => SHCHC  (cytosol_0)
   Genes: unknown gene

4. rxn03397_c0, EC 2.1.1.201
   S-Adenosyl-L-methionine + 2-Octaprenyl-6-methoxy-1,4-benzoquinone => S-Adenosyl-homocysteine + H+ + 2-Octaprenyl-3-methyl-6-methoxy-1,4-benzoquinone  (cytosol_0)
   Genes: unknown gene

5. 2 Octaprenyl 3 methyl 6 methoxy 1 4 benzoquinone NADPH2 oxygen oxidoreductase (rxn04139_c0), EC 1.14.13.-
   O2 + 2-Octaprenyl-3-methyl-6-methoxy-1,4-benzoquinone + H+ + NADPH => H2O + 2-Octaprenyl-3-methyl-5-hydroxy-6-methoxy-1,4-benzoquinone + NADP  (cytosol_0)
   Genes: unknown gene

6. 3-demethylubiquinone-9 3-o-methyltransferase (rxn11946_c0), EC 2.1.1.64
   2-Octaprenyl-3-methyl-5-hydroxy-6-methoxy-1,4-benzoquinone + S-Adenosyl-L-methionine => H+ + S-Adenosyl-homocysteine + Ubiquinone-8  (cytosol_0)
   Genes: unknown gene

7. Chorismate hydroxymutase (rxn01258_c0), EC 5.4.4.2, 5.4.99.6
   Isochorismate => Chorismate  (cytosol_0)
   Genes: unknown gene

8. chorismate pyruvate-lyase (4-hydroxybenzoate-forming) (rxn00966_c0), EC 4.1.3.40
   Chorismate => Pyruvate + 4-Hydroxybenzoate  (cytosol_0)
   Genes: unknown gene

9. all trans octaprenyl diphosphate 4 hydroxybenzoate 3 octaprenyltransferase (rxn03893_c0), EC 2.5.1.-, 2.5.1.39
   4-Hydroxybenzoate + Farnesylfarnesylgeraniol => 3-Octaprenyl-4-hydroxybenzoate + H+ + PPi  (cytosol_0)
   Genes: unknown gene

10. 3 octaprenyl 4 hydroxybenzoate carboxy lyase (rxn03393_c0), EC 4.1.1.-
   H+ + 3-Octaprenyl-4-hydroxybenzoate => CO2 + 2-Octaprenylphenol  (cytosol_0)
   Genes: unknown gene

11. S adenosyl L methionine 3 all trans octaprenylbenzene 1 2 diol 2 O methyltransferase (rxn03395_c0), EC 2.1.1.222
   2-Octaprenyl-6-hydroxyphenol + S-Adenosyl-L-methionine => 2-Octaprenyl-6-methoxyphenol + H+ + S-Adenosyl-homocysteine  (cytosol_0)
   Genes: unknown gene

Genes: fig|1349827.3.peg.145, fig|1349827.3.peg.734, fig|1349827.3.peg.303